Nucleotide Salvage Pathway in Buchnera aphidicola str. APS (Acyrthosiphon pisum)
Subsystem of Buchnera_aphidicola_str._APS_(Acyrthosiphon_pisum)_SEED_model (dengxiao01/model_contorl), a genome-scale metabolic model of Buchnera aphidicola str. APS (Acyrthosiphon pisum). It holds 25 reactions and 12 genes.
The model file names no subsystems; reactions are grouped by the subsystem or pathway that their identifiers have in BiGG, VMH, KEGG or MetaCyc, so a group may be only a fragment of its pathway.

reaction | equation | compartment | EC | gene rule | PMID
mnxr101939c3 | dCTP + ADP <-> ATP + dCDP | cytoplasm | 2.7.4.6 | - | -
mnxr97053c3 | dCMP + ATP <-> ADP + dCDP | cytoplasm | 2.7.4.13, 2.7.4.14, 2.7.4.25 | peg.583 | -
mnxr132656c3 | alpha-D-ribose 1-phosphate + hypoxanthine <-> inosine + phosphate | cytoplasm | 2.4.2.1, 2.4.2.15, 2.4.2.28 | peg.515 | -
mnxr133777c3 | alpha-D-ribose 1-phosphate + adenine <-> adenosine + phosphate | cytoplasm | 2.4.2.1, 2.4.2.28 | peg.515 | -
mnxr145269c3 | 5-phospho-alpha-D-ribose 1-diphosphate + hypoxanthine -> IMP + diphosphate | cytoplasm | 2.4.2.8 | peg.194 | -
mnxr146171c3 | 2-deoxy-alpha-D-ribose 1-phosphate + adenine <-> 2'-deoxyadenosine + phosphate | cytoplasm | 2.4.2.1 | peg.515 | -
mnxr146175c3 | alpha-D-ribose 1-phosphate + guanine <-> guanosine + phosphate | cytoplasm | 2.4.2.1, 2.4.2.15 | peg.515 | -
mnxr146176c3 | 2-deoxy-alpha-D-ribose 1-phosphate + guanine <-> 2'-deoxyguanosine + phosphate | cytoplasm | 2.4.2.1, 2.4.2.4 | peg.515 | -
mnxr146182c3 | 2-deoxy-alpha-D-ribose 1-phosphate + hypoxanthine <-> 2'-deoxyinosine + phosphate | cytoplasm | 2.4.2.1, 2.4.2.4 | peg.515 | -
mnxr153326c3 | ATP + dGMP <-> ADP + dGDP | cytoplasm | 2.7.4.12, 2.7.4.13, 2.7.4.8 | peg.414 | -
mnxr153408c3 | 2-deoxy-alpha-D-ribose 1-phosphate + uracil <-> 2'-deoxyuridine + phosphate | cytoplasm | 2.4.2.1, 2.4.2.2, 2.4.2.23, 2.4.2.3, 2.4.2.4 | peg.515 | -
mnxr155694c3 | H(+) + dCTP + H2O -> dUTP + NH4(+) | cytoplasm | 3.5.4.13 | peg.109 | -
mnxr97822c3 | dUTP + H2O -> diphosphate + H(+) + dUMP | cytoplasm | 3.6.1.-, 3.6.1.19, 3.6.1.23, 3.6.1.8, 3.6.1.9 | peg.532 | -
mnxr188916c3 | (6R)-5,10-methylene-5,6,7,8-tetrahydrofolate + dUMP -> dTMP + 7,8-dihydrofolate | cytoplasm | 2.1.1.45 | peg.420 | -
mnxr97804c3 | dTDP + ADP <-> dTMP + ATP | cytoplasm | 2.7.4.12, 2.7.4.13, 2.7.4.9 | peg.339 | -
mnxr96481c3 | CO2 + NH4(+) <-> 2 H(+) + carbamate | cytoplasm | 3.5.1.110, 4.2.1.104 | none (spontaneous) | -
mnxr188119c3 | GMP + ATP <-> GDP + ADP | cytoplasm | 2.7.4.8 | peg.414 | -
mnxr188726c3 | alpha-D-ribose 1-phosphate + xanthine <-> xanthosine + phosphate | cytoplasm | 2.4.2.-, 2.4.2.1 | peg.515 | -
mnxr188974c3 | UDP + ADP <-> UMP + ATP | cytoplasm | 2.7.4.14, 2.7.4.22, 2.7.4.25, 2.7.4.4, 2.7.4.8 | peg.230 | -
mnxr189022c3 | 5-phospho-alpha-D-ribose 1-diphosphate + xanthine -> XMP + diphosphate | cytoplasm | 2.4.2.22, 2.4.2.8 | peg.194 or peg.243 | -
mnxr190680c3 | P(1),P(4)-bis(5'-adenosyl) tetraphosphate + H2O -> 2 H(+) + 2 ADP | cytoplasm | 3.6.1.41 | peg.142 | -
mnxr95450c3 | ATP + AMP <-> 2 ADP | cytoplasm | 2.7.4.10, 2.7.4.3, 2.7.4.4, 2.7.4.8 | peg.463 | -
mnxr188503c3 | CDP + ATP <-> CTP + ADP | cytoplasm | 2.7.4.6 | - | -
mnxr188539c3 | CTP + H2O -> CDP + H(+) + phosphate | cytoplasm | 3.6.1.15, 3.6.1.5 | - | -
mnxr190870c3 | CDP + ADP <-> CMP + ATP | cytoplasm | 2.7.4.14, 2.7.4.25 | peg.583 | -